One subsystem of iCY1106 (ModelSEED/ModelSEEDDatabase), a genome-scale metabolic model of an organism or community that the file does not name: 6 reactions and 10 genes.

reaction | equation | compartment | EC | gene rule | PMID
dolichol kinase | H+ + CTP C9H12N3O14P3 + Dolichol => CDP C9H12N3O11P2 + Dolichyl phosphate | mitochondrion | 2.7.1.108 | MA-073-108 | -
dolichyl-phosphate beta-glucosyltransferase | Dolichyl phosphate + udpglucose <=> H+ + UDP C9H11N2O12P2 + Dolichyl beta-D-glucosyl phosphate | mitochondrion | 2.4.1.117 | MA-120-93 | -
N-acetylglucosaminephosphotransferase | udp-n-acetyl-d-glucosamine + Dolichyl phosphate <=> 2 H+ + uridine 5'-monophosphate + N-Acetyl-D-glucosaminyldiphosphodolichol | cytoplasm | 2.7.8.15 | MA-001-2 | -
dolichyl-phosphate beta-D-mannosyltransferase | gdp-mannose + Dolichyl phosphate => H+ + GDP C10H12N5O11P2 + Dolichyl phosphate D-mannose | cytoplasm | 2.4.1.83 | MA-210-165 | -
Dolichyl phosphate mannose protein mannosyltransferase endoplasmic reticular | H+ + Dolichyl phosphate D-mannose => Dolichyl phosphate + Mannan | cytoplasm | 2.4.1.109 | (MA-073-613) or (MA-210-171) | -
Mannosyl-oligosaccharide 1,2-alpha-mannosidase | H2O + Mannan => d-mannose | cytoplasm | 3.2.1.113 | (MA-101-102) or (MA-090-181) or (MA-112-116) or (MA-182-131) | -

Subsystem: Glycan Biosynthesis and Metabolism:N-Glycan biosynthesis